3-methylbutanol biosynthesis (engineered) in Phycisphaera mikurensis
Subsystem of Phycisphaera-mikurensis (paromita98/RECONSTRUCTION-OF-GENOME-SCALE-METABOLIC-MODEL), a genome-scale metabolic model of Phycisphaera mikurensis. It holds 25 reactions and 3 genes.

- NAD + Ethanol <-> H+ + NADH + Acetaldehyde in the cytosol. Ethanol:NAD+ oxidoreductase (EC 1.1.1.1), no gene assigned. KEGG R00754; MetaNetX MNXR95725.
- NAD + D-erythro-3-Methylmalate -> CO2 + NADH + 2-Oxobutyrate in the cytosol. (2R,3S)-3-methylmalate:NAD+ oxidoreductase (EC 1.1.1.85), encoded by NC_017080_1_3472747_3473721. KEGG R00994; MetaNetX MNXR106779.
- NAD + Glycerol <-> H+ + NADH + D-Glyceraldehyde in the cytosol. Glycerol:NAD+ oxidoreductase (EC 1.1.1.1), no gene assigned. KEGG R01036; MetaNetX MNXR95709.
- H2O + Acetyl-CoA + 3-Methyl-2-oxobutanoate -> H+ + CoA + 2-Isopropylmalate in the cytosol. acetyl-CoA:3-methyl-2-oxobutanoate C-acetyltransferase (thioester-hydrolysing, carboxymethyl-forming) (EC 2.3.3.13, 4.1.3.12), encoded by NC_017080_1_3168616_3170139. KEGG R01213; MetaNetX MNXR100879.
- 2-Isopropylmalate <-> H2O + 2-Isopropylmaleate in the cytosol. 2-Isopropylmalate hydro-lyase (EC 4.2.1.33), encoded by NC_017080_1_2174414_2175802. KEGG R03968; MetaNetX MNXR100826.
- 3-Isopropylmalate <-> H2O + 2-Isopropylmaleate in the cytosol. 3-Isopropylmalate hydro-lyase (EC 4.2.1.33), encoded by NC_017080_1_2174414_2175802. KEGG R04001; MetaNetX MNXR100827.
- 2-Isopropylmalate <-> 3-Isopropylmalate in the cytosol. 3-isopropylmalate dehydratase (EC 4.2.1.33), encoded by NC_017080_1_2174414_2175802. KEGG R10170; MetaNetX MNXR113536.
- NAD + 3-Isopropylmalate <-> H+ + NADH + 2-isopropyl-3-oxosuccinate in the cytosol. 3-Isopropylmalate:NAD+ oxidoreductase (EC 1.1.1.85), encoded by NC_017080_1_3472747_3473721. KEGG R04426; MetaNetX MNXR100878.
- NAD + 3-Isopropylmalate -> CO2 + NADH + 4MOP in the cytosol. 3-isopropylmalate dehydrogenase (EC 1.1.1.85), encoded by NC_017080_1_3472747_3473721. KEGG R10052; MetaNetX MNXR113436.
- NAD + Retinol <-> H+ + NADH + Retinal in the cytosol. Retinol:NAD+ oxidoreductase (EC 1.1.1.1), no gene assigned. KEGG R02124; MetaNetX MNXR103439.
- H+ + NADH + Propanal <-> NAD + Optal in the cytosol. Propane-1,3-diol:NAD+ 1-oxidoreductase (EC 1.1.1.1), no gene assigned. KEGG R02377; MetaNetX MNXR95727.
- NAD + 2-phenylethanol <-> H+ + NADH + alpha-Tolualdehyde in the cytosol. Phenylethylalcohol:NAD+ oxidoreductase (EC 1.1.1.1), no gene assigned. KEGG R02611; MetaNetX MNXR95722.
- H+ + 3MOP -> CO2 + 2-Methylbutanal in the cytosol. (3S)-3-Methyl-2-oxopentanoate carboxy-lyase (EC 4.1.1.72), no gene assigned. KEGG R03894; MetaNetX MNXR94925.
- NAD + Tyrosol <-> H+ + NADH + 4-Hydroxyphenylacetaldehyde in the cytosol. 4-Hydroxyphenylethanol:NAD+ oxidoreductase (EC 1.1.1.1), no gene assigned. KEGG R04304; MetaNetX MNXR108795.
- NAD + 5beta-Cholestane-3alpha,7alpha,26-triol <-> H+ + NADH + 3alpha,7alpha-Dihydroxy-5beta-cholestan-26-al in the cytosol. rxn03282 (EC 1.1.1.1), no gene assigned. KEGG R04805; MetaNetX MNXR109129.
- NAD + 3,4-Dihydroxyphenylethyleneglycol <-> H+ + NADH + 3,4-Dihydroxymandelaldehyde in the cytosol. 3,4-Dihydroxyphenylethyleneglycol:NAD+ oxidoreductase (EC 1.1.1.1), no gene assigned. KEGG R04880; MetaNetX MNXR94833.
- NAD + Isoamyl alcohol <-> H+ + NADH + 3-Methylbutanal in the cytosol. 3-Methylbutanol:NAD(P) oxidoreductase (EC 1.1.1.1), no gene assigned. MetaNetX MNXR95720.
- NAD + 1-Naphthalenemethanol <-> H+ + NADH + 1-Naphthaldehyde in the cytosol. 1-hydroxymethylnaphthalene:NAD+ oxidoreductase (EC 1.1.1.1), no gene assigned. KEGG R06917; MetaNetX MNXR110642.
- NAD + (2-Naphthyl)methanol <-> H+ + NADH + 2-Naphthaldehyde in the cytosol. (2-naphthyl)methanol:NAD+ oxidoreductase (EC 1.1.1.1), no gene assigned. KEGG R06927; MetaNetX MNXR110652.
- H+ + NADH + Chloral hydrate -> H2O + NAD + Trichloroethanol in the cytosol. Trichloroethanol:NAD+ oxidoreductase (EC 1.1.1.1), no gene assigned. KEGG R07105; MetaNetX MNXR110813.
- H+ + NADH + Aldophosphamide <-> NAD + Alcophosphamide in the cytosol. alcophosphamide:NAD+ oxidoreductase (EC 1.1.1.1), no gene assigned. KEGG R08281; MetaNetX MNXR111836.
- NAD + 2-Phenyl-1,3-propanediol monocarbamate <-> H+ + NADH + 3-Carbamoyl-2-phenylpropionaldehyde in the cytosol. 2-phenyl-1,3-propanediol monocarbamate:NAD+ oxidoreductase (EC 1.1.1.1), no gene assigned. KEGG R08306; MetaNetX MNXR111858.
- NAD + 4-Hydroxy-5-phenyltetrahydro-1,3-oxazin-2-one <-> H+ + NADH + 5-Phenyl-1,3-oxazinane-2,4-dione in the cytosol. 4-hydroxy-5-phenyltetrahydro-1,3-oxazin-2-one:NAD+ oxidoreductase (EC 1.1.1.1), no gene assigned. KEGG R08310; MetaNetX MNXR111862.
- NAD + trans-3-Chloro-2-propene-1-ol <-> H+ + NADH + 3-Chloroallyl aldehyde in the cytosol. trans-3-Chloro-2-propene-1-ol:NAD+ oxidoreductase (EC 1.1.1.1), no gene assigned. KEGG R05233; MetaNetX MNXR109409.
- NAD + cis-3-Chloro-2-propene-1-ol <-> H+ + NADH + cis-3-Chloroallyl aldehyde in the cytosol. cis-3-Chloro-2-propene-1-ol:NAD+ oxidoreductase (EC 1.1.1.1), no gene assigned. KEGG R05234; MetaNetX MNXR109410.